One subsystem of EMBL GEMs Alistipes ihumii AP11, a genome-scale metabolic model of Alistipes ihumii AP11: 14 reactions and 8 genes.
The model file names no subsystems; reactions are grouped by the subsystem or pathway that their identifiers have in BiGG, VMH, KEGG or MetaCyc, so a group may be only a fragment of its pathway.

1. Homoserine O trans acetylase, EC 2.3.1.31
   Acetyl-CoA + L-Homoserine <=> CoA + O Acetyl L homoserine  (cytosol)
   Genes: NQ491_RS04800 [WP_019246457_1]

2. O acetylhomoserine  thiol  lyase, EC 2.5.1.49
   Hydrogen sulfide + O Acetyl L homoserine => Acetate + H+ + L-Homocysteine  (cytosol)
   Genes: NQ491_RS04805 [WP_019246458_1]

3. Adenosylhomocysteinase, EC 3.3.1.1
   S-Adenosyl-L-homocysteine + H2O <=> Adenosine + L-Homocysteine  (cytosol)
   Genes: ahcY [WP_019245937_1]

4. Methionine synthase, EC 2.1.1.13
   5-Methyltetrahydrofolate + L-Homocysteine => H+ + L-Methionine + 5,6,7,8-Tetrahydrofolate  (cytosol)
   Genes: metH [WP_019245645_1]

5. Methionine adenosyltransferase, EC 2.5.1.6
   ATP + H2O + L-Methionine => S-Adenosyl-L-methionine + Phosphate + Diphosphate  (cytosol)
   Genes: metK [WP_019246045_1] or NQ491_RS04195 [WP_019246337_1]

6. Cytosine 5 methyltransferase, EC 2.1.1.37
   S-Adenosyl-L-methionine + Cytosine <=> S-Adenosyl-L-homocysteine + H+ + 5-Methylcytosine  (cytosol)

7. Methionine oxidation (spontaneous)
   Hydrogen peroxide + L-Methionine => H2O + L-Methionine Sulfoxide  (cytosol)
   Genes: none (spontaneous)

8. L-methionine-S-oxide reductase, EC 1.8.4.14
   L-Methionine Sulfoxide + Reduced thioredoxin => H2O + L-Methionine + Oxidized thioredoxin  (cytosol)
   Genes: NQ491_RS03430 [WP_034282480_1]

9. Methionine oxidation 2 (spontaneous)
   Hydrogen peroxide + L-Methionine => H2O + L-methionine-R-sulfoxide  (cytosol)
   Genes: none (spontaneous)

10. L-methionine-R-sulfoxide reductase, EC 1.8.4.14
   L-methionine-R-sulfoxide + Reduced thioredoxin => H2O + L-Methionine + Oxidized thioredoxin  (cytosol)
   Genes: NQ491_RS03430 [WP_034282480_1]

11. METS, EC 2.1.1.13
   5-Methyltetrahydrofolate + L-Homocysteine => L-Methionine + 5,6,7,8-Tetrahydrofolate  (cytosol)
   Genes: metH [WP_019245645_1]

12. Homoserine O-succinyltransferase, EC 2.3.1.46
   L-Homoserine + Succinyl-CoA => CoA + O-Succinyl-L-homoserine  (cytosol)

13. O-succinylhomoserine lyase (L-cysteine), EC 2.5.1.48
   L-Cysteine + O-Succinyl-L-homoserine => L-Cystathionine + H+ + Succinate  (cytosol)
   Genes: NQ491_RS04805 [WP_019246458_1]

14. Cystathionine b-lyase, EC 4.4.1.8
   L-Cystathionine + H2O => L-Homocysteine + Ammonium + Pyruvate  (cytosol)
   Genes: NQ491_RS00920 [WP_019245240_1]

Subsystem: Methionine Metabolism